One subsystem of AGORA2 Campylobacter jejuni subsp jejuni 1893, a genome-scale metabolic model of Campylobacter jejuni subsp jejuni 1893, version 2.01: 14 reactions and 17 genes.

- 3,4-Dihydroxypyridine + O-Acetyl-L-serine ⇌ 3-(3,4-Dihydroxypyridin-1-yl)-L-alanine + Acetate + 2 H+ in the cytosol. O3-Acetyl-L-serine acetate-lyase (adding 3,4-dihydroxypyridin-1-yl), encoded by WP_002871708.1 or WP_002807490.1 or CJE79_RS05510.
- L-aspartate + ATP → 4-Phospho-L-aspartate + ADP in the cytosol. aspartate kinase, irreversible, encoded by 889234.3.169.peg.
- L-Aspartate 4-semialdehyde + NADP+ + phosphate ⇌ 4-Phospho-L-aspartate + H+ + NADPH in the cytosol. aspartate-semialdehyde dehydrogenase (EC 1.2.1.11), encoded by 889234.3.703_2.peg. MetaNetX MNXR832.
- Choline + NAD+ → betaine aldehyde + H+ + NADH in the cytosol. choline dehydrogenase (EC 1.1.1.-, 1.1.1.1), encoded by CJE79_RS03480 or WP_002930206.1. Rhea 33054; KEGG R08557; MetaNetX MNXR96697.
- S-Aminomethyldihydrolipoylprotein + 5,6,7,8-Tetrahydrofolate → Dihydrolipolprotein + 5,10-Methylenetetrahydrofolate + Ammonium in the cytosol. glycine cleavage complex (EC 2.1.2.10), encoded by CJE79_RS02955 or WP_002851620.1. MetaNetX MNXR82977.
- L-serine + 5,6,7,8-Tetrahydrofolate ⇌ Glycine + H2O + 5,10-Methylenetetrahydrofolate in the cytosol. Glycine Hydroxymethyltransferase, Reversible (EC 2.1.2.1), encoded by 889234.3.1638.peg. Rhea 15484; KEGG R00945; MetaNetX MNXR100142.
- L-homoserine + NAD+ ⇌ L-Aspartate 4-semialdehyde + H+ + NADH in the cytosol. homoserine dehydrogenase (NADH) (EC 1.1.1.3), encoded by 889234.3.507.peg. MetaNetX MNXR3044.
- L-homoserine + NADP+ ⇌ L-Aspartate 4-semialdehyde + H+ + NADPH in the cytosol. homoserine dehydrogenase (NADPH) (EC 1.1.1.3), encoded by 889234.3.507.peg. MetaNetX MNXR3045.
- ATP + L-homoserine → ADP + H+ + O-phosphonato-L-homoserine(2-) in the cytosol. homoserine kinase (EC 2.7.1.39), encoded by 889234.3.1593_6.peg. Rhea 13988; KEGG R01771; MetaNetX MNXR100737.
- H2O + O-phosphonato-L-homoserine(2-) → phosphate + L-threonine in the cytosol. Threonine Synthase (EC 4.2.3.1), no gene assigned. KEGG R01466; MetaNetX MNXR104846.
- L-threonine → 2-Oxobutanoate + Ammonium in the cytosol. L-Threonine Deaminase (EC 4.3.1.19), encoded by 889234.3.181_1.peg. KEGG R00996; MetaNetX MNXR104714.
- 3-Phospho-D-glycerate + NAD+ ⇌ 3-phosphonatooxypyruvate(3-) + H+ + NADH in the cytosol. 3-Phospho-D-glycerateNAD+ 2-oxidoreductase (EC 1.1.1.95), encoded by 889234.3.822.peg. MetaNetX MNXR4184.
- 3-phosphonatooxypyruvate(3-) + L-glutamate → 2-Oxoglutarate + O-Phospho-L-serine in the cytosol. Phosphoserine Transaminase (EC 2.6.1.52), encoded by 889234.3.1550_2.peg. Rhea 14332; KEGG R04173; MetaNetX MNXR103225.
- H2O + O-Phospho-L-serine → phosphate + L-serine in the cytosol. Phosphoserine Phosphatase (L-Serine) (EC 3.1.3.3), encoded by 889234.3.530_4.peg or 889234.3.552_4.peg. Rhea 21211; KEGG R00582; MetaNetX MNXR103260.

Genes: WP_002871708.1, WP_002807490.1, CJE79_RS05510, 889234.3.703_2.peg, 889234.3.169.peg, CJE79_RS03480, WP_002930206.1, CJE79_RS02955, WP_002851620.1, 889234.3.1638.peg, 889234.3.507.peg, 889234.3.1593_6.peg, 889234.3.822.peg, 889234.3.1550_2.peg, 889234.3.530_4.peg, 889234.3.552_4.peg, 889234.3.181_1.peg

Subsystem: Glycine, serine, alanine, and threonine metabolism